Bile acid metabolism in Helicobacter pylori Shi417
Subsystem of AGORA2 Helicobacter pylori Shi417, a genome-scale metabolic model of Helicobacter pylori Shi417, version 2.01. It holds 3 reactions and 1 gene.
Reactions are grouped by the subsystem they have in other AGORA2 strains.

1. 7alpha,12alpha-dihydroxy-3-oxochol-4-enoate hydro-lyase
   7alpha,12alpha-Dihydroxy-3-oxochol-4-enoate ⇌ H2O + 12alpha-Hydroxy-3-oxochola-4,6-dienoate  (cytoplasm)
   Genes: WP_000955639.1

2. Glycodeoxycholate hydrolysis by bile salt hydrolase (EC 3.5.1.24), periplasmatic
   Glycodeoxycholic Acid + H2O → deoxycholic acid + Glycine + H+  (periplasm)

3. Taurodeoxycholate hydrolysis by bile salt hydrolase (EC 3.5.1.24), periplasmatic
   H2O + Taurodeoxycholic acid → deoxycholic acid + Taurine  (periplasm)